Metabolic pathways - Bactrocera dorsalis (oriental fruit fly) (part 8 of 9)
KEGG pathway bdr01100
Organism: Bactrocera dorsalis (oriental fruit fly) (Eukaryotes > Animals > Insects > Diptera)
Derived from the reference map by orthology, which does not show that the pathway is active here.

Further reactions
L-Noradrenaline <=> 3,4-Dihydroxymandelaldehyde. L-Noradrenaline + H2O + Oxygen <=> 3,4-Dihydroxymandelaldehyde + Ammonia + Hydrogen peroxide (R02532, EC 1.4.3.4). Catalysed by monoamine oxidase: shps.
3,4-Dihydroxymandelaldehyde <=> L-Adrenaline. L-Adrenaline + H2O + Oxygen <=> 3,4-Dihydroxymandelaldehyde + Methylamine + Hydrogen peroxide (R02919, EC 1.4.3.4). Catalysed by monoamine oxidase: shps.
L-Metanephrine <=> 3-Methoxy-4-hydroxyphenylglycolaldehyde. L-Metanephrine + H2O + Oxygen <=> 3-Methoxy-4-hydroxyphenylglycolaldehyde + Hydrogen peroxide + Methylamine (R04894, EC 1.4.3.4). Catalysed by monoamine oxidase: shps.
3-Methoxy-4-hydroxyphenylglycolaldehyde <=> 3-Methoxy-4-hydroxymandelate. 3-Methoxy-4-hydroxyphenylglycolaldehyde + NAD+ + H2O <=> 3-Methoxy-4-hydroxymandelate + NADH + H+ (R04891, EC 1.2.1.5). Catalysed by aldehyde dehydrogenase (NAD(P)+): Aldh-III.
3-Methoxy-4-hydroxyphenylglycolaldehyde <=> 3-Methoxy-4-hydroxymandelate. 3-Methoxy-4-hydroxyphenylglycolaldehyde + NADP+ + H2O <=> 3-Methoxy-4-hydroxymandelate + NADPH + H+ (R04892, EC 1.2.1.5). Catalysed by aldehyde dehydrogenase (NAD(P)+): Aldh-III.
3,4-Dihydroxymandelaldehyde <=> 3,4-Dihydroxyphenylethyleneglycol. 3,4-Dihydroxyphenylethyleneglycol + NAD+ <=> 3,4-Dihydroxymandelaldehyde + NADH + H+ (R04880, EC 1.1.1.1). Catalysed by alcohol dehydrogenase: 105232983, 105232985; S-(hydroxymethyl)glutathione dehydrogenase / alcohol dehydrogenase: Fdh.
3,4-Dihydroxymandelaldehyde <=> 3,4-Dihydroxymandelate. 3,4-Dihydroxymandelaldehyde + NAD+ + H2O <=> 3,4-Dihydroxymandelate + NADH + H+ (R04882, EC 1.2.1.5). Catalysed by aldehyde dehydrogenase (NAD(P)+): Aldh-III.
3,4-Dihydroxymandelaldehyde <=> 3,4-Dihydroxymandelate. 3,4-Dihydroxymandelaldehyde + NADP+ + H2O <=> 3,4-Dihydroxymandelate + NADPH + H+ (R04883, EC 1.2.1.5). Catalysed by aldehyde dehydrogenase (NAD(P)+): Aldh-III.
L-Normetanephrine <=> 3-Methoxy-4-hydroxyphenylglycolaldehyde. L-Normetanephrine + H2O + Oxygen <=> 3-Methoxy-4-hydroxyphenylglycolaldehyde + Ammonia + Hydrogen peroxide (R04893, EC 1.4.3.4). Catalysed by monoamine oxidase: shps.
L-Glutamate 5-semialdehyde <=> L-Glutamate. L-Glutamate 5-semialdehyde + NAD+ + H2O <=> L-Glutamate + NADH + H+ (R00245, EC 1.2.1.88). Catalysed by 1-pyrroline-5-carboxylate dehydrogenase: P5CDh1, P5CDh2.
3'-Phosphoadenylyl sulfate <=> Adenylyl sulfate. 3'-Phosphoadenylyl sulfate + H2O <=> Adenylyl sulfate + Orthophosphate (R00508, EC 3.1.3.7). Catalysed by 3'(2'), 5'-bisphosphate nucleotidase: 105221913; Golgi-resident PAP phosphatase: 105232682.
D-Galactose <=> Galactitol. D-Galactose + NADH + H+ <=> Galactitol + NAD+ (R01093, EC 1.1.1.21). Catalysed by aldehyde reductase: 105224736, 105224737, 105224738, 105227422, 105230671.
D-Galactose <=> Galactitol. D-Galactose + NADPH + H+ <=> Galactitol + NADP+ (R01095, EC 1.1.1.21). Catalysed by aldehyde reductase: 105224736, 105224737, 105224738, 105227422, 105230671.
Lactose <=> alpha-D-Glucose + D-Galactose. Lactose + H2O <=> alpha-D-Glucose + D-Galactose (R01678, EC 3.2.1.23). Catalysed by beta-galactosidase: 105223217, 105225659.
1-Alkyl-2-acylglycerol <=> 1-Alkyl-2-acylglycerophosphoethanolamine. CDP-ethanolamine + 1-Alkyl-2-acylglycerol <=> CMP + 1-Alkyl-2-acylglycerophosphoethanolamine (R06364, EC 2.7.8.1). Catalysed by ethanolaminephosphotransferase: bbc, 105232328, 105233389.
sn-Glycerol 3-phosphate <=> Glycerone phosphate. sn-Glycerol 3-phosphate + NAD+ <=> Glycerone phosphate + NADH + H+ (R00842, EC 1.1.1.8). Catalysed by glycerol-3-phosphate dehydrogenase (NAD+): Gpdh1 (105226401).
sn-Glycerol 3-phosphate <=> Glycerol. ATP + Glycerol <=> ADP + sn-Glycerol 3-phosphate (R00847, EC 2.7.1.30). Catalysed by glycerol kinase: 105224779, 105224780, 105228079, mri (105232764), Gk1 (105232766).
sn-Glycerol 3-phosphate <=> Glycerone phosphate. sn-Glycerol 3-phosphate + FAD <=> Glycerone phosphate + FADH2 (R00848, EC 1.1.5.3). Catalysed by glycerol-3-phosphate dehydrogenase: Gpo1 (105225662).
Acylglycerone phosphate <=> O-Alkylglycerone phosphate. Acylglycerone phosphate + Long-chain alcohol <=> O-Alkylglycerone phosphate + Long-chain acid anion (R04311, EC 2.5.1.26). Catalysed by alkyldihydroxyacetonephosphate synthase: Agps (105230195).
2-Acetyl-1-alkyl-sn-glycero-3-phosphocholine <=> 1-Organyl-2-lyso-sn-glycero-3-phosphocholine. Acetyl-CoA + 1-Organyl-2-lyso-sn-glycero-3-phosphocholine <=> CoA + 2-Acetyl-1-alkyl-sn-glycero-3-phosphocholine (R03437, EC 2.3.1.67). Catalysed by lysophosphatidylcholine acyltransferase / lyso-PAF acetyltransferase: LPCAT (105224137).
1-Organyl-2-lyso-sn-glycero-3-phosphocholine <=> 1-Radyl-2-acyl-sn-glycero-3-phosphocholine. Acyl-CoA + 1-Organyl-2-lyso-sn-glycero-3-phosphocholine <=> CoA + 1-Radyl-2-acyl-sn-glycero-3-phosphocholine (R03438, EC 2.3.1.23). Catalysed by lysophosphatidylcholine acyltransferase / lyso-PAF acetyltransferase: LPCAT.
1-Organyl-2-lyso-sn-glycero-3-phosphocholine <=> 1-Radyl-2-acyl-sn-glycero-3-phosphocholine. 1-Radyl-2-acyl-sn-glycero-3-phosphocholine + H2O <=> 1-Organyl-2-lyso-sn-glycero-3-phosphocholine + Carboxylate (R07387, EC 3.1.1.4). Catalysed by secretory phospholipase A2: sPLA2, GXIVsPLA2, GIIIspla2, 105232554, 105234072; calcium-independent phospholipase A2: iPLA2-VIA.
2-Acetyl-1-alkyl-sn-glycero-3-phosphocholine <=> 1-Organyl-2-lyso-sn-glycero-3-phosphocholine. 2-Acetyl-1-alkyl-sn-glycero-3-phosphocholine + H2O <=> 1-Organyl-2-lyso-sn-glycero-3-phosphocholine + Acetate (R04452, EC 3.1.1.47). Catalysed by platelet-activating factor acetylhydrolase IB subunit alpha: Lis-1 (115066313); platelet-activating factor acetylhydrolase IB subunit beta/gamma: Paf-AHalpha (105224344).
1,2-Diacyl-sn-glycerol <=> Phosphatidate. ATP + 1,2-Diacyl-sn-glycerol <=> ADP + Phosphatidate (R02240, EC 2.7.1.107). Catalysed by diacylglycerol kinase (ATP): rdgA (105225548), Dgk (105229131), 105230334, Dgkepsilon (105230705), 105232613, 125776571.
N-Acetyl-D-glucosamine 6-phosphate <=> D-Glucosamine 6-phosphate. N-Acetyl-D-glucosamine 6-phosphate + H2O <=> D-Glucosamine 6-phosphate + Acetate (R02059, EC 3.5.1.25). Catalysed by N-acetylglucosamine-6-phosphate deacetylase: 105223703.
cis-4-Hydroxy-D-proline <=> 1-Pyrroline-4-hydroxy-2-carboxylate. cis-4-Hydroxy-D-proline + Oxygen <=> 1-Pyrroline-4-hydroxy-2-carboxylate + Hydrogen peroxide (R04221, EC 1.4.3.3). Catalysed by D-amino-acid oxidase: Daao2.
3-(Methylthio)propanoate <=> 1,2-Dihydroxy-5-(methylthio)pent-1-en-3-one. 1,2-Dihydroxy-5-(methylthio)pent-1-en-3-one + Oxygen <=> 3-(Methylthio)propanoate + Formate + CO (R07363, EC 1.13.11.53). Catalysed by 1,2-dihydroxy-3-keto-5-methylthiopentene dioxygenase: Adi1.
Phytic acid <=> 1-Diphosinositol pentakisphosphate. ATP + Phytic acid <=> ADP + 1-Diphosinositol pentakisphosphate (R05799, EC 2.7.4.24). Catalysed by inositol-hexakisphosphate/diphosphoinositol-pentakisphosphate 1-kinase: l(1)G0196 (105222966).
1-Diphosinositol pentakisphosphate <=> 1D-myo-Inositol 1,5-bis(diphosphate) 2,3,4,6-tetrakisphosphate. ATP + 1-Diphosinositol pentakisphosphate <=> ADP + 1D-myo-Inositol 1,5-bis(diphosphate) 2,3,4,6-tetrakisphosphate (R10548, EC 2.7.4.21). Catalysed by inositol-hexakisphosphate 5-kinase: Ip6k (105224544).
Phytic acid <=> 5-PP-InsP5. ATP + Phytic acid <=> ADP + 5-PP-InsP5 (R09087, EC 2.7.4.21). Catalysed by inositol-hexakisphosphate 5-kinase: Ip6k.
5-PP-InsP5 <=> 1D-myo-Inositol 1,5-bis(diphosphate) 2,3,4,6-tetrakisphosphate. ATP + 5-PP-InsP5 <=> ADP + 1D-myo-Inositol 1,5-bis(diphosphate) 2,3,4,6-tetrakisphosphate (R08964, EC 2.7.4.24). Catalysed by inositol-hexakisphosphate/diphosphoinositol-pentakisphosphate 1-kinase: l(1)G0196.
1-Acylglycerol <=> 1-Acyl-sn-glycerol 3-phosphate. ATP + 1-Acylglycerol <=> ADP + 1-Acyl-sn-glycerol 3-phosphate (R02757, EC 2.7.1.94). Catalysed by acylglycerol kinase: Mulk (105233564).
1-Acylglycerol <=> 1,2-Diacyl-sn-glycerol. Acyl-CoA + 1-Acylglycerol <=> CoA + 1,2-Diacyl-sn-glycerol (R03755, EC 2.3.1.22). Catalysed by 2-acylglycerol O-acyltransferase 2: 105224388, 105228976, 105228977.
1-Acylglycerol <=> 1,2-Diacyl-sn-glycerol. 2,3-Dehydroacyl-CoA + 1-Acylglycerol <=> CoA + 1,2-Diacyl-sn-glycerol (R03756, EC 2.3.1.22). Catalysed by 2-acylglycerol O-acyltransferase 2: 105224388, 105228976, 105228977.
Globotriaosylceramide <=> Globoside. H2O + Globoside <=> N-Acetyl-D-galactosamine + Globotriaosylceramide (R05963, EC 3.2.1.52). Catalysed by hexosaminidase: Hexo1, Hexo2, 105227151, 105229216.
Globoside <=> IV4-alpha-Gal-Gb4Cer. UDP-D-galactose + Globoside <=> UDP + IV4-alpha-Gal-Gb4Cer (R11376, EC 2.4.1.228). Catalysed by lactosylceramide 4-alpha-galactosyltransferase: 105230193.
NORint <=> NOR2 antigen. UDP-D-galactose + NORint <=> UDP + NOR2 antigen (R11377, EC 2.4.1.228). Catalysed by lactosylceramide 4-alpha-galactosyltransferase: 105230193.
GM2 <=> GM1. GM1 + H2O <=> GM2 + D-Galactose (R06010, EC 3.2.1.23). Catalysed by beta-galactosidase: 105223217, 105225659.
GM3 <=> GM2. GM2 + H2O <=> GM3 + N-Acetyl-D-galactosamine (R06004, EC 3.2.1.52). Catalysed by hexosaminidase: Hexo1, Hexo2, 105227151, 105229216.
Phosphatidylethanolamine <=> Phosphatidate. Phosphatidylethanolamine + H2O <=> Ethanolamine + Phosphatidate (R02051, EC 3.1.4.4). Catalysed by phospholipase D1/2: Pld.
CDP-diacylglycerol <=> Phosphatidylglycerophosphate. CDP-diacylglycerol + sn-Glycerol 3-phosphate <=> CMP + Phosphatidylglycerophosphate (R01801, EC 2.7.8.5). Catalysed by CDP-diacylglycerol---glycerol-3-phosphate 3-phosphatidyltransferase: PGS1 (105231866).
CDP-diacylglycerol + Phosphatidylglycerol <=> Cardiolipin. Phosphatidylglycerol + CDP-diacylglycerol <=> Cardiolipin + CMP (R02030, EC 2.7.8.41). Catalysed by cardiolipin synthase (CMP-forming): CLS (105232596).
D-Glucose 6-phosphate <=> D-Glucose. ATP + D-Glucose <=> ADP + D-Glucose 6-phosphate (R00299, EC 2.7.1.1). Catalysed by hexokinase: 105221945, Hex-A, 105224617.
D-Glucose 6-phosphate <=> D-Glucose. D-Glucose 6-phosphate + H2O <=> D-Glucose + Orthophosphate (R00303, EC 3.1.3.9). Catalysed by glucose-6-phosphatase: G6P.
D-Glucose 6-phosphate <=> D-Fructose 6-phosphate (R00771, EC 5.3.1.9). Catalysed by glucose-6-phosphate isomerase: Pgi.
D-Glucose 6-phosphate <=> 1D-myo-Inositol 3-phosphate (R07324, EC 5.5.1.4). Catalysed by myo-inositol-1-phosphate synthase: Inos (105222319).
D-Ornithine <=> 5-Amino-2-oxopentanoic acid. D-Ornithine + H2O + Oxygen <=> 5-Amino-2-oxopentanoic acid + Ammonia + Hydrogen peroxide (R02457, EC 1.4.3.3). Catalysed by D-amino-acid oxidase: Daao2.
Lactosylceramide <=> Glucosylceramide. Lactosylceramide + H2O <=> Glucosylceramide + D-Galactose (R03355, EC 3.2.1.23). Catalysed by beta-galactosidase: 105223217, 105225659.
Lactosylceramide sulfate <=> Gangliotriaosylceramide-II3 sulfate. Gangliotriaosylceramide-II3 sulfate + H2O <=> Lactosylceramide sulfate + N-Acetyl-D-galactosamine (R12963, EC 3.2.1.52). Catalysed by hexosaminidase: Hexo1, Hexo2, 105227151, 105229216.
Glutathione <=> Cys-Gly. Glutathione + H2O <=> Cys-Gly + L-Glutamate (R00494, EC 3.4.19.13). Catalysed by gamma-glutamyltranspeptidase / glutathione hydrolase / leukotriene-C4 hydrolase: 105221878, 105221880, 105228304, 105228305.
Cys-Gly <=> Glycine + L-Cysteine. Cys-Gly + H2O <=> L-Cysteine + Glycine (R00899, EC 3.4.11.1, 3.4.11.2). Catalysed by leucyl aminopeptidase: Dip-B (105226341); aminopeptidase N: 105230937, 105233181, 105233182, superdeath (105233734); cytosol aminopeptidase: 105222860, 105223934, 105223936.
Glutathione <=> (5-L-Glutamyl)-L-amino acid. Glutathione + L-Amino acid <=> Cys-Gly + (5-L-Glutamyl)-L-amino acid (R01262, EC 2.3.2.2). Catalysed by gamma-glutamyltranspeptidase / glutathione hydrolase / leukotriene-C4 hydrolase: 105221878, 105221880, 105228304, 105228305.
Glutathione <=> R-S-Glutathione. RX + Glutathione <=> Halide + R-S-Glutathione (R03522, EC 2.5.1.18). Catalysed by glutathione S-transferase: 105222104, GstE13 (105222425), 105222427, 105224879, 105224880, 105224881, GstE12 (105225466), 105225812, 105225813, 105225815, 105225816, 105225817, GstD11 (105225821), 105225840, 105225871, GstE11 (105227725), GstT4 (105228298), 105228364, GstT3 (105229461), 105229681, 105229682, 105229686, GstE10 (105229689), 105229690, 105234081, 109579500, 109579784, 125775308, 125776420, 125776447, 125777830; prostaglandin-H2 D-isomerase / glutathione transferase: GstS1 (105228691).
R-S-Glutathione <=> R-S-Cysteinylglycine. R-S-Glutathione + H2O <=> R-S-Cysteinylglycine + L-Glutamate (R03916, EC 2.3.2.2). Catalysed by gamma-glutamyltranspeptidase / glutathione hydrolase / leukotriene-C4 hydrolase: 105221878, 105221880, 105228304, 105228305.
R-S-Cysteinylglycine <=> S-Substituted L-cysteine. R-S-Cysteinylglycine + H2O <=> S-Substituted L-cysteine + Glycine (R04951, EC 3.4.11.1, 3.4.11.2). Catalysed by leucyl aminopeptidase: Dip-B; aminopeptidase N: 105230937, 105233181, 105233182, superdeath; cytosol aminopeptidase: 105222860, 105223934, 105223936.
Glutathione <=> 5-Oxoproline + Cys-Gly. Glutathione <=> Cys-Gly + 5-Oxoproline (R11861, EC 4.3.2.7). Catalysed by glutathione-specific gamma-glutamylcyclotransferase: 105226750, 105227103.
Glutathione disulfide <=> Glutathione. Hydrogen peroxide + 2 Glutathione <=> Glutathione disulfide + 2 H2O (R00274, EC 1.11.1.9). Catalysed by glutathione peroxidase: Gtpx (105225028).
Glutathione disulfide <=> Glutathione. 2 Glutathione + ROOH <=> Glutathione disulfide + H2O + ROH (R12578, EC 1.11.1.27). Catalysed by peroxiredoxin 6: Prx6a.
Paragloboside <=> IV4Gala-nLc4-Cer. UDP-D-galactose + Paragloboside <=> UDP + IV4Gala-nLc4-Cer (R11375, EC 2.4.1.228). Catalysed by lactosylceramide 4-alpha-galactosyltransferase: 105230193.
Peptide <=> L-Proline. Peptide + H2O <=> L-Proline + Peptide (R00135, EC 3.4.11.5). Catalysed by cytosol aminopeptidase: 105222860, 105223934, 105223936.
Pyridoxal <=> Pyridoxal phosphate. Pyridoxal phosphate + H2O <=> Pyridoxal + Orthophosphate (R00173, EC 3.1.3.74). Catalysed by pyridoxal phosphate phosphatase PHOSPHO2: 105228894, 105230402, 105230407.
L-Asparagine <=> L-Aspartate. L-Asparagine + H2O <=> L-Aspartate + Ammonia (R00485, EC 3.5.1.1). Catalysed by L-asparaginase / beta-aspartyl-peptidase: 105224364, 105227481.
L-Asparagine <=> L-Aspartate. ATP + L-Aspartate + L-Glutamine + H2O <=> AMP + Diphosphate + L-Asparagine + L-Glutamate (R00578, EC 6.3.5.4). Catalysed by asparagine synthase (glutamine-hydrolysing): AsnS (105232726).
IDP <=> IMP. IDP + H2O <=> IMP + Orthophosphate (R00961, EC 3.6.1.6). Catalysed by ectonucleoside triphosphate diphosphohydrolase 5/6: NTPase; soluble calcium-activated nucleotidase 1: 105231659.
ITP <=> IMP. ITP + H2O <=> IMP + Diphosphate (R00720, EC 3.6.1.66). Catalysed by XTP/dITP diphosphohydrolase: 105231195.
ITP <=> IDP. ATP + IDP <=> ADP + ITP (R00722, EC 2.7.4.6). Catalysed by nucleoside-diphosphate kinase: nmdyn-D6, nmdyn-D7, awd, 105233908.
Ethanol <=> Acetaldehyde. Ethanol + NADP+ <=> Acetaldehyde + NADPH + H+ (R00746, EC 1.1.1.2). Catalysed by alcohol dehydrogenase (NADP+): 105224584, 105224585, 105224588.
Ethanol <=> Acetaldehyde. Ethanol + NAD+ <=> Acetaldehyde + NADH + H+ (R00754, EC 1.1.1.1). Catalysed by alcohol dehydrogenase: 105232983, 105232985; S-(hydroxymethyl)glutathione dehydrogenase / alcohol dehydrogenase: Fdh.
D-Sorbitol <=> D-Fructose. D-Sorbitol + NAD+ <=> D-Fructose + NADH + H+ (R00875, EC 1.1.1.14). Catalysed by L-iditol 2-dehydrogenase: 105234103, 105234107, 105234108.
P1,P4-Bis(5'-uridyl) tetraphosphate <=> UTP. P1,P4-Bis(5'-uridyl) tetraphosphate + H2O <=> UTP + UMP (R00969, EC 3.6.1.17). Catalysed by bis(5'-nucleosidyl)-tetraphosphatase: Apf.
Dolichyl phosphate D-mannose <=> GDP-mannose + Dolichyl phosphate. GDP-mannose + Dolichyl phosphate <=> GDP + Dolichyl phosphate D-mannose (R01009, EC 2.4.1.83). Catalysed by dolichol-phosphate mannosyltransferase: Dpm1 (105232327); dolichol phosphate-mannose biosynthesis regulatory protein: Dpm2; dolichol-phosphate mannosyltransferase subunit 3: Dpm3 (105229896).
D-Ribose <=> D-Ribose 5-phosphate. ATP + D-Ribose <=> ADP + D-Ribose 5-phosphate (R01051, EC 2.7.1.15). Catalysed by ribokinase: 105224973.
ADP-ribose <=> D-Ribose 5-phosphate. ADP-ribose + H2O <=> AMP + D-Ribose 5-phosphate (R01054, EC 3.6.1.13). Catalysed by ADP-ribose diphosphatase: 105233691.
Histamine <=> L-Histidine. L-Histidine <=> Histamine + CO2 (R01167, EC 4.1.1.22). Catalysed by histidine decarboxylase: Hdc (105229708).
P1,P4-Bis(5'-guanosyl) tetraphosphate <=> GTP. P1,P4-Bis(5'-guanosyl) tetraphosphate + H2O <=> GTP + GMP (R01232, EC 3.6.1.17). Catalysed by bis(5'-nucleosidyl)-tetraphosphatase: Apf.
2-Oxosuccinamate <=> Oxaloacetate. 2-Oxosuccinamate + H2O <=> Oxaloacetate + Ammonia (R00348, EC 3.5.1.3). Catalysed by omega-amidase: 105233262.
Acyl-[acyl-carrier protein] <=> trans-2,3-Dehydroacyl-[acyl-carrier protein]. Acyl-[acyl-carrier protein] + NADP+ <=> trans-2,3-Dehydroacyl-[acyl-carrier protein] + NADPH + H+ (R01404, EC 1.3.1.-). Catalysed by fatty acid synthase, animal type: 105226031, FASN1, 105234016; mitochondrial enoyl-[acyl-carrier protein] reductase / trans-2-enoyl-CoA reductase: 105232829, 109579388.
D-Xylose <=> D-Xylonolactone. D-Xylose + NADP+ <=> D-Xylonolactone + NADPH + H+ (R01430, EC 1.1.1.179). Catalysed by dihydrodiol dehydrogenase / D-xylose 1-dehydrogenase (NADP): 105230783, 105230786, 105230788.
D-Xylose <=> Xylitol. Xylitol + NADP+ <=> D-Xylose + NADPH + H+ (R01431, EC 1.1.1.21). Catalysed by aldehyde reductase: 105224736, 105224737, 105224738, 105227422, 105230671.
Deoxycytidine <=> dCMP. dCMP + H2O <=> Deoxycytidine + Orthophosphate (R01664, EC 3.1.3.5). Catalysed by 5'-nucleotidase: Nt5b, 105228891; 5'-nucleotidase: 105228088.
Deoxycytidine <=> dCMP. ATP + Deoxycytidine <=> ADP + dCMP (R01666, EC 2.7.1.145). Catalysed by deoxynucleoside kinase: 105231069.
Pyridoxal <=> Pyridoxamine. Pyridoxamine + H2O + Oxygen <=> Pyridoxal + Ammonia + Hydrogen peroxide (R01710, EC 1.4.3.5). Catalysed by pyridoxamine 5'-phosphate oxidase: sgll.
Pyridoxal <=> Pyridoxine. Pyridoxine + Oxygen <=> Pyridoxal + Hydrogen peroxide (R01711, EC 1.4.3.5). Catalysed by pyridoxamine 5'-phosphate oxidase: sgll.
(R)-S-Lactoylglutathione <=> (R)-Lactate. (R)-S-Lactoylglutathione + H2O <=> Glutathione + (R)-Lactate (R01736, EC 3.1.2.6). Catalysed by hydroxyacylglutathione hydrolase: tzn (105227892).
D-Sorbitol <=> alpha-D-Glucose. D-Sorbitol + NADP+ <=> alpha-D-Glucose + NADPH + H+ (R01787, EC 1.1.1.21). Catalysed by aldehyde reductase: 105224736, 105224737, 105224738, 105227422, 105230671.
D-Glucosamine <=> D-Glucosamine 6-phosphate. ATP + D-Glucosamine <=> ADP + D-Glucosamine 6-phosphate (R01961, EC 2.7.1.1). Catalysed by hexokinase: 105221945, Hex-A, 105224617.
Imidazole-4-acetaldehyde <=> Imidazole-4-acetate. Imidazole-4-acetaldehyde + NAD+ + H2O <=> Imidazole-4-acetate + NADH + H+ (R04065, EC 1.2.1.3). Catalysed by aldehyde dehydrogenase (NAD+): 105224514, Aldh; aldehyde dehydrogenase family 7 member A1: Aldh7A1.
N-Methylhistamine <=> Methylimidazole acetaldehyde. N-Methylhistamine + H2O + Oxygen <=> Methylimidazole acetaldehyde + Ammonia + Hydrogen peroxide (R04674, EC 1.4.3.4). Catalysed by monoamine oxidase: shps.
Methylimidazole acetaldehyde <=> Methylimidazoleacetic acid. Methylimidazole acetaldehyde + NAD+ + H2O <=> Methylimidazoleacetic acid + NADH + H+ (R04996, EC 1.2.1.5). Catalysed by aldehyde dehydrogenase (NAD(P)+): Aldh-III.
5alpha-Pregnane-3,20-dione <=> Progesterone. 5alpha-Pregnane-3,20-dione + NADP+ <=> Progesterone + NADPH + H+ (R02208, EC 1.3.1.22). Catalysed by 3-oxo-5-alpha-steroid 4-dehydrogenase 3 / polyprenol reductase: 105223089.
Arachidonate <=> Phosphatidylcholine. Phosphatidylcholine + H2O <=> 1-Acyl-sn-glycero-3-phosphocholine + Arachidonate (R01317, EC 3.1.1.4). Catalysed by secretory phospholipase A2: sPLA2, GXIVsPLA2, GIIIspla2, 105232554, 105234072; calcium-independent phospholipase A2: iPLA2-VIA.
Prostaglandin D2 <=> Prostaglandin H2. Prostaglandin H2 <=> Prostaglandin D2 (R02266, EC 5.3.99.2). Catalysed by prostaglandin-H2 D-isomerase / glutathione transferase: GstS1.
Nicotinamide-beta-riboside <=> Nicotinamide. Nicotinamide-beta-riboside + Orthophosphate <=> Nicotinamide + alpha-D-Ribose 1-phosphate (R02294, EC 2.4.2.1). Catalysed by purine-nucleoside phosphorylase: 105227970, 125778967.
Nicotinamide-beta-riboside <=> Nicotinamide D-ribonucleotide. Nicotinamide D-ribonucleotide + H2O <=> Nicotinamide-beta-riboside + Orthophosphate (R02323, EC 3.1.3.5). Catalysed by 5'-nucleotidase: Nt5b, 105228891; 5'-nucleotidase: 105228088.
Nicotinamide D-ribonucleotide <=> NAD+. ATP + Nicotinamide D-ribonucleotide <=> Diphosphate + NAD+ (R00137, EC 2.7.7.1, 2.7.7.18). Catalysed by nicotinamide mononucleotide adenylyltransferase: 105234148.
Bilirubin <=> Bilirubin beta-diglucuronide. 2 UDP-glucuronate + Bilirubin <=> 2 UDP + Bilirubin beta-diglucuronide (R02389, EC 2.4.1.17). Catalysed by glucuronosyltransferase: Ugt316A1, 105224660, 105226110, 105229550, Ugt317A1, 105230804, 105230805, 105230828, 105231227, 105231237, 105231257, 105231955, 105232213, 105234036, 115065792, 115066621, 115066658, 125777062, 125777457, 125777458, 125777460, 125777462, 125777872, 125777873, 125777874, 125777875, 125777876, 125778383.
Bilirubin <=> Biliverdin. Bilirubin + NAD+ <=> Biliverdin + NADH + H+ (R02391, EC 1.3.1.24). Catalysed by biliverdin reductase / flavin reductase: 105231095.
Bilirubin <=> Biliverdin. Bilirubin + NADP+ <=> Biliverdin + NADPH + H+ (R02393, EC 1.3.1.24). Catalysed by biliverdin reductase / flavin reductase: 105231095.
Cysteamine <=> Hypotaurine. Cysteamine + Oxygen <=> Hypotaurine (R02467, EC 1.13.11.19). Catalysed by cysteamine dioxygenase: 105222457.
Deoxycytidine <=> Deoxyuridine. Deoxycytidine + H2O <=> Deoxyuridine + Ammonia (R02485, EC 3.5.4.5). Catalysed by cytidine deaminase: 105230735, 105230736.
Deoxyuridine <=> dUMP. ATP + Deoxyuridine <=> ADP + dUMP (R02099, EC 2.7.1.145). Catalysed by deoxynucleoside kinase: 105231069.
Deoxyuridine <=> dUMP. dUMP + H2O <=> Deoxyuridine + Orthophosphate (R02102, EC 3.1.3.5). Catalysed by 5'-nucleotidase: Nt5b, 105228891; 5'-nucleotidase: 105228088.
Deoxyuridine <=> Uracil. Deoxyuridine + Orthophosphate <=> Uracil + 2-Deoxy-D-ribose 1-phosphate (R02484, EC 2.4.2.3, 2.4.2.1). Catalysed by uridine phosphorylase: 105231050, 105231863, 105233253; purine-nucleoside phosphorylase: 105227970, 125778967.
Cinnamoyl-CoA <=> trans-Cinnamate. ATP + trans-Cinnamate + CoA <=> AMP + Diphosphate + Cinnamoyl-CoA (R02255, EC 6.2.1.12). Catalysed by 4-coumarate--CoA ligase: 105227613.
(R)-Lactaldehyde <=> Methylglyoxal. (R)-Lactaldehyde + NAD+ <=> Methylglyoxal + NADH + H+ (R02527, EC 1.1.1.79). Catalysed by glyoxylate/hydroxypyruvate reductase: 105226050.
(R)-S-Lactoylglutathione <=> Methylglyoxal. (R)-S-Lactoylglutathione <=> Glutathione + Methylglyoxal (R02530, EC 4.4.1.5). Catalysed by lactoylglutathione lyase: Glo1 (105224526).
Prostaglandin E2 <=> Prostaglandin H2. Prostaglandin H2 <=> Prostaglandin E2 (R02265, EC 5.3.99.3). Catalysed by microsomal prostaglandin-E synthase 2: Su(P) (105232690); cytosolic prostaglandin-E synthase: p23 (105226070).
N-Trimethyl-2-aminoethylphosphonate <=> CMP-N-trimethyl-2-aminoethylphosphonate. CTP + N-Trimethyl-2-aminoethylphosphonate <=> Diphosphate + CMP-N-trimethyl-2-aminoethylphosphonate (R02590, EC 2.7.7.15). Catalysed by choline-phosphate cytidylyltransferase: 105232666.
beta-D-Fructose 6-phosphate <=> alpha-D-Glucose 6-phosphate. alpha-D-Glucose 6-phosphate <=> beta-D-Fructose 6-phosphate (R02740, EC 5.3.1.9). Catalysed by glucose-6-phosphate isomerase: Pgi.
2-Deoxy-D-ribose 5-phosphate <=> D-Glyceraldehyde 3-phosphate. 2-Deoxy-D-ribose 5-phosphate <=> D-Glyceraldehyde 3-phosphate + Acetaldehyde (R01066, EC 4.1.2.4). Catalysed by deoxyribose-phosphate aldolase: Dera (105233871).
2-Deoxy-D-ribose 5-phosphate <=> Deoxyribose. 2-Deoxy-D-ribose 5-phosphate + ADP <=> Deoxyribose + ATP (R02750, EC 2.7.1.15). Catalysed by ribokinase: 105224973.
P1,P4-Bis(5'-xanthosyl) tetraphosphate <=> XTP. P1,P4-Bis(5'-xanthosyl) tetraphosphate + H2O <=> XTP + Xanthosine 5'-phosphate (R02805, EC 3.6.1.17). Catalysed by bis(5'-nucleosidyl)-tetraphosphatase: Apf.
XTP <=> Xanthosine 5'-phosphate. XTP + H2O <=> Xanthosine 5'-phosphate + Diphosphate (R02720, EC 3.6.1.66). Catalysed by XTP/dITP diphosphohydrolase: 105231195.
5-Hydroxyindoleacetaldehyde <=> Serotonin. Serotonin + H2O + Oxygen <=> 5-Hydroxyindoleacetaldehyde + Ammonia + Hydrogen peroxide (R02908, EC 1.4.3.4). Catalysed by monoamine oxidase: shps.
Pantetheine <=> Pantetheine 4'-phosphate. ATP + Pantetheine <=> ADP + Pantetheine 4'-phosphate (R02971, EC 2.7.1.33). Catalysed by type II pantothenate kinase: 105224385, fbl.
Leukotriene B4 <=> Leukotriene A4. Leukotriene A4 + H2O <=> Leukotriene B4 (R03057, EC 3.3.2.6). Catalysed by leukotriene-A4 hydrolase: 105223505.
3-Mercaptolactate <=> Mercaptopyruvate. 3-Mercaptolactate + NAD+ <=> Mercaptopyruvate + NADH + H+ (R03104, EC 1.1.1.27). Catalysed by L-lactate dehydrogenase: 105231405, 105231406.
4-Trimethylammoniobutanal <=> 4-Trimethylammoniobutanoate. 4-Trimethylammoniobutanal + NAD+ + H2O <=> 4-Trimethylammoniobutanoate + NADH + H+ (R03283, EC 1.2.1.3). Catalysed by aldehyde dehydrogenase (NAD+): 105224514, Aldh; aldehyde dehydrogenase family 7 member A1: Aldh7A1.
4-Trimethylammoniobutanoate <=> Carnitine. 4-Trimethylammoniobutanoate + 2-Oxoglutarate + Oxygen <=> Carnitine + Succinate + CO2 (R02397, EC 1.14.11.1). Catalysed by gamma-butyrobetaine dioxygenase: Tmlh (105222381), 105223355, 105228811.
Pseudouridine <=> Pseudouridine 5'-phosphate. ATP + Pseudouridine <=> ADP + Pseudouridine 5'-phosphate (R03315, EC 2.7.1.83). Catalysed by pseudouridylate synthase / pseudouridine kinase: 105234053.
Protein lysine <=> Procollagen 5-hydroxy-L-lysine. Protein lysine + 2-Oxoglutarate + Oxygen <=> Procollagen 5-hydroxy-L-lysine + Succinate + CO2 (R03376, EC 1.14.11.4). Catalysed by procollagen-lysine,2-oxoglutarate 5-dioxygenase, invertebrate: Plod (105229491).
Procollagen 5-hydroxy-L-lysine <=> 5-(D-Galactosyloxy)-L-lysine-procollagen. UDP-alpha-D-galactose + Procollagen 5-hydroxy-L-lysine <=> UDP + 5-(D-Galactosyloxy)-L-lysine-procollagen (R03380, EC 2.4.1.50). Catalysed by collagen beta-1,O-galactosyltransferase: 105224723.
L-Hydroxylysine <=> 5-Phosphooxy-L-lysine. GTP + L-Hydroxylysine <=> GDP + 5-Phosphooxy-L-lysine (R03378, EC 2.7.1.81). Catalysed by hydroxylysine kinase: 105223112.
1-(1-Alkenyl)-sn-glycero-3-phosphoethanolamine <=> sn-Glycero-3-phosphoethanolamine. 1-(1-Alkenyl)-sn-glycero-3-phosphoethanolamine + H2O <=> Aldehyde + sn-Glycero-3-phosphoethanolamine (R03415, EC 3.3.2.2). Catalysed by alkenylglycerophosphocholine hydrolase: 105231045.
Phylloquinone <=> Vitamin K1 epoxide. Phylloquinone + Oxidized dithiothreitol + H2O <=> Vitamin K1 epoxide + Dithiothreitol (R03511, EC 1.17.4.4). Catalysed by vitamin-K-epoxide reductase (warfarin-sensitive): Vkor (105226676).
Vitamin K1 epoxide <=> Phylloquinol. Gla protein + Vitamin K1 epoxide + H2O <=> Gla protein precursor + Phylloquinol + CO2 + Oxygen (R05144, EC 4.1.1.90). Catalysed by vitamin K-dependent gamma-carboxylase: 105223278.
2-Hydroxyglutarate <=> 2-Oxoglutarate. 2-Hydroxyglutarate + FAD <=> 2-Oxoglutarate + FADH2 (R03534, EC 1.1.99.2). Catalysed by 2-hydroxyglutarate dehydrogenase: L2HGDH (105223105).
Carbamate <=> Carbamoyl phosphate. ATP + Carbamate <=> ADP + Carbamoyl phosphate (R01395, EC 6.3.5.5). Catalysed by carbamoyl-phosphate synthase / aspartate carbamoyltransferase / dihydroorotase: rudimentary.
Hydrogen selenide <=> Selenophosphoric acid. ATP + Hydrogen selenide + H2O <=> AMP + Selenophosphoric acid + Orthophosphate (R03595, EC 2.7.9.3). Catalysed by selenide, water dikinase: Sps2 (105223857), Sps1 (105225384).
Selenophosphoric acid <=> L-Selenocysteinyl-tRNA(Sec). O-Phosphoseryl-tRNA(Sec) + Selenophosphoric acid + H2O <=> L-Selenocysteinyl-tRNA(Sec) + 2 Orthophosphate (R08224, EC 2.9.1.2). Catalysed by O-phospho-L-seryl-tRNASec:L-selenocysteinyl-tRNA synthase: 105230465.
Linoleate <=> Phosphatidylcholine. Phosphatidylcholine + H2O <=> 1-Acyl-sn-glycero-3-phosphocholine + Linoleate (R07064, EC 3.1.1.4). Catalysed by secretory phospholipase A2: sPLA2, GXIVsPLA2, GIIIspla2, 105232554, 105234072; calcium-independent phospholipase A2: iPLA2-VIA.
Glutaminyl-tRNA <=> L-Glutamine. ATP + L-Glutamine + tRNA(Gln) <=> AMP + Diphosphate + Glutaminyl-tRNA (R03652, EC 6.1.1.18). Catalysed by glutaminyl-tRNA synthetase: GlnRS (105226525).
L-Dopachrome <=> 5,6-Dihydroxyindole-2-carboxylate (R03673, EC 5.3.3.12). Catalysed by dopachrome tautomerase: 105231903, 125775288.
5,6-Dihydroxyindole <=> Indole-5,6-quinone. 2 5,6-Dihydroxyindole + Oxygen <=> 2 Indole-5,6-quinone + 2 H2O (R04884, EC 1.14.18.1). Catalysed by tyrosinase: 105227781, 105227782.
Aminoacetone <=> Methylglyoxal. Aminoacetone + H2O + Oxygen <=> Methylglyoxal + Ammonia + Hydrogen peroxide (R02529, EC 1.4.3.4). Catalysed by monoamine oxidase: shps.
Tryparedoxin <=> Tryparedoxin disulfide. 2'-Deoxyribonucleoside diphosphate + Tryparedoxin disulfide + H2O <=> Ribonucleoside diphosphate + Tryparedoxin (R08363, EC 1.17.4.1). Catalysed by ribonucleoside-diphosphate reductase subunit M1: 105225087, 125779622; ribonucleoside-diphosphate reductase subunit M2: RnrS.
